Model Exported from COBRA Toolbox (hongzhonglu/yeast_GEM_multi_omics_analysis): Transport [c, ce]
Organism: Saccharomyces cerevisiae S288C
29 reactions and 2 genes.

- (1->3)-beta-D-glucan (s_0001) <=> (1->3)-beta-D-glucan (s_0002) in the cytoplasm. (1->3)-beta-D-glucan transport, no gene assigned.
- choline (s_0511) <=> choline (s_0512) in the cytoplasm. choline transport, encoded by HNM1 or PNS1.
- ATP (s_0434) <=> ATP (s_2856) in the cytoplasm. ATP transport, cytoplasm-cell envelope, no gene assigned.
- ADP (s_0394) <=> ADP (s_3324) in the cytoplasm. ADP transport, cytoplasm-cell envelope, no gene assigned.
- H+ (s_0794) <=> H+ (s_0793) in the cytoplasm. H+ transport, cytoplasm-cell envelope, no gene assigned.
- palmitate (s_3463) <=> palmitate (s_1286) in the cytoplasm. palmitate transport, cell envelope-cytoplasm, no gene assigned.
- palmitoleate (s_3451) <=> palmitoleate (s_1293) in the cytoplasm. palmitoleate transport, cell envelope-cytoplasm, no gene assigned.
- stearate (s_3464) <=> stearate (s_1449) in the cytoplasm. stearate transport, cell envelope-cytoplasm, no gene assigned.
- oleate (s_3459) <=> oleate (s_1260) in the cytoplasm. oleate transport, cell envelope-cytoplasm, no gene assigned.
- icosanoyl-CoA (s_2861) <=> icosanoyl-CoA (s_2878) in the cytoplasm. icosanoyl-CoA transport, cell envelope-cytoplasm, no gene assigned.
- docosanoyl-CoA (s_2863) <=> docosanoyl-CoA (s_2880) in the cytoplasm. docosanoyl-CoA transport, cell envelope-cytoplasm, no gene assigned.
- tetracosanoyl-CoA (s_2865) <=> tetracosanoyl-CoA (s_1479) in the cytoplasm. tetracosanoyl-CoA transport, cell envelope-cytoplasm, no gene assigned.
- hexacosanoyl-CoA (s_2867) <=> hexacosanoyl-CoA (s_0816) in the cytoplasm. hexacosanoyl-CoA transport, cell envelope-cytoplasm, no gene assigned.
- 1-phosphatidyl-1D-myo-inositol 4,5-bisphosphate (1-16:0, 2-16:1) (s_3408) <=> 1-phosphatidyl-1D-myo-inositol 4,5-bisphosphate (1-16:0, 2-16:1) (s_3496) in the cytoplasm. 1-phosphatidyl-1D-myo-inositol 4,5-bisphosphate (1-16:0, 2-16:1) transport, cell envelope-cytoplasm, no gene assigned.
- 1-phosphatidyl-1D-myo-inositol 4,5-bisphosphate (1-16:1, 2-16:1) (s_3409) <=> 1-phosphatidyl-1D-myo-inositol 4,5-bisphosphate (1-16:1, 2-16:1) (s_3499) in the cytoplasm. 1-phosphatidyl-1D-myo-inositol 4,5-bisphosphate (1-16:1, 2-16:1) transport, cell envelope-cytoplasm, no gene assigned.
- 1-phosphatidyl-1D-myo-inositol 4,5-bisphosphate (1-18:0, 2-16:1) (s_3410) <=> 1-phosphatidyl-1D-myo-inositol 4,5-bisphosphate (1-18:0, 2-16:1) (s_3501) in the cytoplasm. 1-phosphatidyl-1D-myo-inositol 4,5-bisphosphate (1-18:0, 2-16:1) transport, cell envelope-cytoplasm, no gene assigned.
- 1-phosphatidyl-1D-myo-inositol 4,5-bisphosphate (1-18:1, 2-16:1) (s_3411) <=> 1-phosphatidyl-1D-myo-inositol 4,5-bisphosphate (1-18:1, 2-16:1) (s_3503) in the cytoplasm. 1-phosphatidyl-1D-myo-inositol 4,5-bisphosphate (1-18:1, 2-16:1) transport, cell envelope-cytoplasm, no gene assigned.
- 1-phosphatidyl-1D-myo-inositol 4,5-bisphosphate (1-16:0, 2-18:1) (s_3412) <=> 1-phosphatidyl-1D-myo-inositol 4,5-bisphosphate (1-16:0, 2-18:1) (s_3505) in the cytoplasm. 1-phosphatidyl-1D-myo-inositol 4,5-bisphosphate (1-16:0, 2-18:1) transport, cell envelope-cytoplasm, no gene assigned.
- 1-phosphatidyl-1D-myo-inositol 4,5-bisphosphate (1-16:1, 2-18:1) (s_3413) <=> 1-phosphatidyl-1D-myo-inositol 4,5-bisphosphate (1-16:1, 2-18:1) (s_3507) in the cytoplasm. 1-phosphatidyl-1D-myo-inositol 4,5-bisphosphate (1-16:1, 2-18:1) transport, cell envelope-cytoplasm, no gene assigned.
- 1-phosphatidyl-1D-myo-inositol 4,5-bisphosphate (1-18:0, 2-18:1) (s_3414) <=> 1-phosphatidyl-1D-myo-inositol 4,5-bisphosphate (1-18:0, 2-18:1) (s_3509) in the cytoplasm. 1-phosphatidyl-1D-myo-inositol 4,5-bisphosphate (1-18:0, 2-18:1) transport, cell envelope-cytoplasm, no gene assigned.
- 1-phosphatidyl-1D-myo-inositol 4,5-bisphosphate (1-18:1, 2-18:1) (s_3415) <=> 1-phosphatidyl-1D-myo-inositol 4,5-bisphosphate (1-18:1, 2-18:1) (s_3511) in the cytoplasm. 1-phosphatidyl-1D-myo-inositol 4,5-bisphosphate (1-18:1, 2-18:1) transport, cell envelope-cytoplasm, no gene assigned.
- 1-phosphatidyl-1D-myo-inositol 4-phosphate (1-16:0, 2-16:1) (s_3325) <=> 1-phosphatidyl-1D-myo-inositol 4-phosphate (1-16:0, 2-16:1) (s_3576) in the cytoplasm. 1-phosphatidyl-1D-myo-inositol 4-phosphate (1-16:0, 2-16:1) transport, cell envelope-cytoplasm, no gene assigned.
- 1-phosphatidyl-1D-myo-inositol 4-phosphate (1-16:1, 2-16:1) (s_3327) <=> 1-phosphatidyl-1D-myo-inositol 4-phosphate (1-16:1, 2-16:1) (s_3577) in the cytoplasm. 1-phosphatidyl-1D-myo-inositol 4-phosphate (1-16:1, 2-16:1) transport, cell envelope-cytoplasm, no gene assigned.
- 1-phosphatidyl-1D-myo-inositol 4-phosphate (1-18:0, 2-16:1) (s_3329) <=> 1-phosphatidyl-1D-myo-inositol 4-phosphate (1-18:0, 2-16:1) (s_3578) in the cytoplasm. 1-phosphatidyl-1D-myo-inositol 4-phosphate (1-18:0, 2-16:1) transport, cell envelope-cytoplasm, no gene assigned.
- 1-phosphatidyl-1D-myo-inositol 4-phosphate (1-18:1, 2-16:1) (s_3331) <=> 1-phosphatidyl-1D-myo-inositol 4-phosphate (1-18:1, 2-16:1) (s_3579) in the cytoplasm. 1-phosphatidyl-1D-myo-inositol 4-phosphate (1-18:1, 2-16:1) transport, cell envelope-cytoplasm, no gene assigned.
- 1-phosphatidyl-1D-myo-inositol 4-phosphate (1-16:0, 2-18:1) (s_3333) <=> 1-phosphatidyl-1D-myo-inositol 4-phosphate (1-16:0, 2-18:1) (s_3580) in the cytoplasm. 1-phosphatidyl-1D-myo-inositol 4-phosphate (1-16:0, 2-18:1) transport, cell envelope-cytoplasm, no gene assigned.
- 1-phosphatidyl-1D-myo-inositol 4-phosphate (1-16:1, 2-18:1) (s_3335) <=> 1-phosphatidyl-1D-myo-inositol 4-phosphate (1-16:1, 2-18:1) (s_3581) in the cytoplasm. 1-phosphatidyl-1D-myo-inositol 4-phosphate (1-16:1, 2-18:1) transport, cell envelope-cytoplasm, no gene assigned.
- 1-phosphatidyl-1D-myo-inositol 4-phosphate (1-18:0, 2-18:1) (s_3337) <=> 1-phosphatidyl-1D-myo-inositol 4-phosphate (1-18:0, 2-18:1) (s_3582) in the cytoplasm. 1-phosphatidyl-1D-myo-inositol 4-phosphate (1-18:0, 2-18:1) transport, cell envelope-cytoplasm, no gene assigned.
- 1-phosphatidyl-1D-myo-inositol 4-phosphate (1-18:1, 2-18:1) (s_3339) <=> 1-phosphatidyl-1D-myo-inositol 4-phosphate (1-18:1, 2-18:1) (s_3583) in the cytoplasm. 1-phosphatidyl-1D-myo-inositol 4-phosphate (1-18:1, 2-18:1) transport, cell envelope-cytoplasm, no gene assigned.

Genes: HNM1, PNS1